28090.0 (lanl/friendlyNets): Fatty acid elongation
Organism: Acinetobacter lwoffii
14 reactions and 17 genes.
The model file names no subsystems; reactions are grouped by the subsystem or pathway that their identifiers have in BiGG, VMH, KEGG or MetaCyc, so a group may be only a fragment of its pathway.

1. Hexanoyl-CoA:acetyl-CoA C-acyltransferase, EC 2.3.1.16
   Hexanoyl-CoA + Acetyl-CoA <-> 3-Oxooctanoyl-CoA + CoA  (cytosol)
   Genes: QKU20763.1 or QKU22917.1 or QKU21320.1 or QKU19988.1 or QKU21504.1 or QKU20769.1

2. (S)-Hydroxydecanoyl-CoA hydro-lyase, EC 4.2.1.17, 4.2.1.74
   (S)-Hydroxydecanoyl-CoA <-> (2E)-Decenoyl-CoA + H2O  (cytosol)
   Genes: QKU21611.1 or QKU19987.1 or QKU23031.1 or QKU22916.1 or QKU21077.1 or QKU20710.1

3. (S)-3-Hydroxydodecanoyl-CoA hydro-lyase, EC 4.2.1.17, 4.2.1.74
   (S)-3-Hydroxydodecanoyl-CoA <-> H2O + (2E)-Dodecenoyl-CoA  (cytosol)
   Genes: QKU21611.1 or QKU19987.1 or QKU23031.1 or QKU22916.1 or QKU21077.1 or QKU20710.1

4. (S)-3-Hydroxyhexadecanoyl-CoA hydro-lyase, EC 4.2.1.17, 4.2.1.74
   (S)-3-Hydroxyhexadecanoyl-CoA <-> (2E)-Hexadecenoyl-CoA + H2O  (cytosol)
   Genes: QKU21611.1 or QKU19987.1 or QKU23031.1 or QKU22916.1 or QKU21077.1 or QKU20710.1

5. Octanoyl-CoA:acetyl-CoA C-acyltransferase, EC 2.3.1.16
   Acetyl-CoA + Octanoyl-CoA <-> 3-Oxodecanoyl-CoA + CoA  (cytosol)
   Genes: QKU20763.1 or QKU22917.1 or QKU21320.1 or QKU19988.1 or QKU21504.1 or QKU20769.1 or QKU20763.1 or QKU22917.1 or QKU21320.1 or QKU19988.1 or QKU21504.1 or QKU20769.1

6. myristoyl-CoA:acetylCoA C-myristoyltransferase, EC 2.3.1.155, 2.3.1.16
   Acetyl-CoA + Myristoyl-CoA <-> 3-Oxopalmitoyl-CoA + CoA  (cytosol)
   Genes: QKU20763.1 or QKU22917.1 or QKU21320.1 or QKU19988.1 or QKU21504.1 or QKU20769.1

7. (S)-Hydroxyoctanoyl-CoA hydro-lyase, EC 4.2.1.17, 4.2.1.74
   (S)-Hydroxyoctanoyl-CoA <-> H2O + (2E)-Octenoyl-CoA  (cytosol)
   Genes: QKU21611.1 or QKU19987.1 or QKU23031.1 or QKU22916.1 or QKU21077.1 or QKU20710.1

8. Decanoyl-CoA:acetyl-CoA C-acyltransferase, EC 2.3.1.16
   Acetyl-CoA + Decanoyl-CoA <-> 3-Oxododecanoyl-CoA + CoA  (cytosol)
   Genes: QKU20763.1 or QKU22917.1 or QKU21320.1 or QKU19988.1 or QKU21504.1 or QKU20769.1 or QKU20763.1 or QKU22917.1 or QKU21320.1 or QKU19988.1 or QKU21504.1 or QKU20769.1

9. (S)-Hydroxyhexanoyl-CoA:NAD+ oxidoreductase, EC 1.1.1.211, 1.1.1.35
   (S)-Hydroxyhexanoyl-CoA + NAD <-> 3-Oxohexanoyl-CoA + NADH + H+  (cytosol)
   Genes: QKU21589.1 or QKU22916.1 or QKU20762.1 or QKU19987.1

10. butanoyl-CoA:acetyl-CoA C-butanoyltransferase, EC 2.3.1.16, 2.3.1.9
   Acetyl-CoA + Butyryl-CoA <-> CoA + 3-Oxohexanoyl-CoA  (cytosol)
   Genes: QKU20763.1 or QKU22917.1 or QKU21320.1 or QKU19988.1 or QKU21504.1 or QKU20769.1 or QKU21515.1 or QKU21590.1 or QKU20763.1 or QKU21504.1 or QKU20769.1

11. Palmitoyl-CoA hydrolase, EC 3.1.2.2, 3.1.2.22
   H2O + Palmitoyl-CoA -> CoA + H+ + Palmitate  (cytosol)
   Genes: QKU20566.1

12. (S)-3-Hydroxytetradecanoyl-CoA hydro-lyase, EC 4.2.1.17, 4.2.1.74
   (S)-3-Hydroxytetradecanoyl-CoA <-> H2O + (2E)-Tetradecenoyl-CoA  (cytosol)
   Genes: QKU21611.1 or QKU19987.1 or QKU23031.1 or QKU22916.1 or QKU21077.1 or QKU20710.1

13. (S)-Hydroxyhexanoyl-CoA hydro-lyase, EC 4.2.1.-, 4.2.1.17, 4.2.1.74
   (S)-Hydroxyhexanoyl-CoA <-> H2O + (2E)-Hexenoyl-CoA  (cytosol)
   Genes: QKU21611.1 or QKU19987.1 or QKU23031.1 or QKU22916.1 or QKU21077.1 or QKU20710.1

14. Lauroyl-CoA:acetyl-CoA C-acyltransferase, EC 2.3.1.16
   Acetyl-CoA + Lauroyl-CoA <-> 3-Oxotetradecanoyl-CoA + CoA  (cytosol)
   Genes: QKU20763.1 or QKU22917.1 or QKU21320.1 or QKU19988.1 or QKU21504.1 or QKU20769.1 or QKU20763.1 or QKU22917.1 or QKU21320.1 or QKU19988.1 or QKU21504.1 or QKU20769.1

Genes: QKU20763.1, QKU22917.1, QKU21320.1, QKU19988.1, QKU21504.1, QKU20769.1, QKU21611.1, QKU19987.1, QKU23031.1, QKU22916.1, QKU21077.1, QKU20710.1, QKU21589.1, QKU20762.1, QKU20566.1, QKU21515.1, QKU21590.1